A KEGG organism pathway
Organism: Parerythrobacter aurantius (Prokaryotes > Bacteria > Alphaproteobacteria > Parerythrobacter)
The steps and any description are KEGG's general ones. This genome's genes are matched to them by orthology.
Only part of this genome's gene assignments is listed here.

## Reaction sequence 1 (genes listed for only part of it)
Step 1: Glycerone phosphate <=> D-Glyceraldehyde 3-phosphate. D-Glyceraldehyde 3-phosphate <=> Glycerone phosphate (R01015, EC 5.3.1.1). Catalysed by triosephosphate isomerase (TIM): tpiA (WAB17_11715).
Step 2: D-Glyceraldehyde 3-phosphate <=> 3-Phospho-D-glyceroyl phosphate. D-Glyceraldehyde 3-phosphate + Orthophosphate + NAD+ <=> 3-Phospho-D-glyceroyl phosphate + NADH + H+ (R01061, EC 1.2.1.12). Catalysed by glyceraldehyde 3-phosphate dehydrogenase (phosphorylating): gap (WAB17_13000).
Step 3: 3-Phospho-D-glyceroyl phosphate <=> 3-Phospho-D-glycerate. Reaction R01512.
Step 4: 3-Phospho-D-glycerate <=> 2-Phospho-D-glycerate. 2-Phospho-D-glycerate <=> 3-Phospho-D-glycerate (R01518, EC 5.4.2.11). Catalysed by 2,3-bisphosphoglycerate-dependent phosphoglycerate mutase: gpmA (WAB17_06685).
Step 5: 2-Phospho-D-glycerate <=> Phosphoenolpyruvate. 2-Phospho-D-glycerate <=> Phosphoenolpyruvate + H2O (R00658, EC 4.2.1.11). Catalysed by enolase 1/2/3: eno (WAB17_12470).
Step 6: Phosphoenolpyruvate => Pyruvate. ATP + Pyruvate <=> ADP + Phosphoenolpyruvate (R00200, EC 2.7.1.40). Catalysed by pyruvate kinase: pyk (WAB17_04690).

## Reaction sequence 2
Step 1: D-Fructose 6-phosphate + D-Glyceraldehyde 3-phosphate <=> D-Erythrose 4-phosphate + D-Xylulose 5-phosphate (R01067, EC 2.2.1.1). Catalysed by transketolase: tkt (WAB17_13005).
Step 2: D-Erythrose 4-phosphate + D-Fructose 6-phosphate <=> Sedoheptulose 7-phosphate + D-Glyceraldehyde 3-phosphate. Sedoheptulose 7-phosphate + D-Glyceraldehyde 3-phosphate <=> D-Erythrose 4-phosphate + D-Fructose 6-phosphate (R08575, EC 2.2.1.2). Catalysed by transaldolase: fsa (WAB17_09575).
Step 3: Sedoheptulose 7-phosphate + D-Glyceraldehyde 3-phosphate <=> D-Ribose 5-phosphate + D-Xylulose 5-phosphate (R01641, EC 2.2.1.1). Catalysed by transketolase: tkt.
Step 4: D-Xylulose 5-phosphate <=> D-Ribulose 5-phosphate. D-Ribulose 5-phosphate <=> D-Xylulose 5-phosphate (R01529, EC 5.1.3.1). Catalysed by ribulose-phosphate 3-epimerase: rpe (WAB17_05660).
Step 5: D-Ribulose 5-phosphate <=> D-Ribose 5-phosphate. D-Ribose 5-phosphate <=> D-Ribulose 5-phosphate (R01056, EC 5.3.1.6). Catalysed by ribose 5-phosphate isomerase B: rpiB (WAB17_12560).

## Reaction sequence 3 (genes listed for only part of it)
Step 1: Oxaloacetate + Acetyl-CoA <=> Citrate. Reaction R00351.
Step 2: Citrate => Isocitrate. Citrate <=> cis-Aconitate + H2O (R01325, EC 4.2.1.3). Catalysed by aconitate hydratase A / 2-methylisocitrate dehydratase: acnA (WAB17_03390). Then: Isocitrate <=> cis-Aconitate + H2O (R01900, EC 4.2.1.3). Catalysed by aconitate hydratase A / 2-methylisocitrate dehydratase: acnA. Alternatively: Citrate <=> Isocitrate (R01324, EC 4.2.1.3). Catalysed by aconitate hydratase A / 2-methylisocitrate dehydratase: acnA.
Step 3: Isocitrate => 2-Oxoglutarate. Isocitrate + NADP+ <=> Oxalosuccinate + NADPH + H+ (R01899, EC 1.1.1.42). Catalysed by isocitrate dehydrogenase: WAB17_10500. Then: Oxalosuccinate <=> 2-Oxoglutarate + CO2 (R00268, EC 1.1.1.42). Catalysed by isocitrate dehydrogenase: WAB17_10500. Alternatively: Isocitrate + NADP+ <=> 2-Oxoglutarate + CO2 + NADPH + H+ (R00267, EC 1.1.1.42). Catalysed by isocitrate dehydrogenase: WAB17_10500.

## Reaction sequence 4
Step 1: (S)-Malate <=> Pyruvate + CO2. (S)-Malate + NADP+ <=> Pyruvate + CO2 + NADPH + H+ (R00216, EC 1.1.1.40). Catalysed by malate dehydrogenase (oxaloacetate-decarboxylating)(NADP+): WAB17_04990.
Step 2: Pyruvate => Phosphoenolpyruvate. ATP + Pyruvate + Orthophosphate <=> AMP + Phosphoenolpyruvate + Diphosphate (R00206, EC 2.7.9.1). Catalysed by pyruvate, orthophosphate dikinase: ppdK (WAB17_12300).

## Reaction sequence 5 (genes listed for only part of it)
Step 1: CO2 + D-Ribulose 1,5-bisphosphate => 3-Phospho-D-glycerate. Reaction R00024.
Step 2: 3-Phospho-D-glycerate <=> 3-Phospho-D-glyceroyl phosphate. Reaction R01512.
Step 3: 3-Phospho-D-glyceroyl phosphate <=> D-Glyceraldehyde 3-phosphate. Reaction R01061 (gap), as in step 2 of reaction sequence 1.
Step 4: D-Glyceraldehyde 3-phosphate <=> Glycerone phosphate. Reaction R01015 (tpiA), as in step 1 of reaction sequence 1.
Step 5: D-Glyceraldehyde 3-phosphate + Glycerone phosphate <=> D-Fructose 1,6-bisphosphate. D-Fructose 1,6-bisphosphate <=> Glycerone phosphate + D-Glyceraldehyde 3-phosphate (R01068, EC 4.1.2.13). Catalysed by fructose-bisphosphate aldolase, class I: WAB17_12980.
Step 6: D-Fructose 1,6-bisphosphate => D-Fructose 6-phosphate. D-Fructose 1,6-bisphosphate + H2O <=> D-Fructose 6-phosphate + Orthophosphate (R00762, EC 3.1.3.11). Catalysed by fructose-1,6-bisphosphatase II / sedoheptulose-1,7-bisphosphatase: glpX (WAB17_06865).
Step 7: D-Fructose 6-phosphate + D-Glyceraldehyde 3-phosphate <=> D-Erythrose 4-phosphate + D-Xylulose 5-phosphate. Reaction R01067 (tkt), as in step 1 of reaction sequence 2.
Step 8: D-Erythrose 4-phosphate + Glycerone phosphate => Sedoheptulose 1,7-bisphosphate. Sedoheptulose 1,7-bisphosphate <=> Glycerone phosphate + D-Erythrose 4-phosphate (R01829, EC 4.1.2.13). Catalysed by fructose-bisphosphate aldolase, class I: WAB17_12980.
Step 9: From the product of step 7: D-Erythrose 4-phosphate + D-Fructose 6-phosphate <=> Sedoheptulose 7-phosphate + D-Glyceraldehyde 3-phosphate. Reaction R08575 (fsa), as in step 2 of reaction sequence 2.
Step 10: From the product of step 8: Sedoheptulose 1,7-bisphosphate => Sedoheptulose 7-phosphate. Sedoheptulose 1,7-bisphosphate + H2O <=> Sedoheptulose 7-phosphate + Orthophosphate (R01845, EC 3.1.3.11, 3.1.3.37). Catalysed by fructose-1,6-bisphosphatase II / sedoheptulose-1,7-bisphosphatase: glpX.
Step 11: Sedoheptulose 7-phosphate + D-Glyceraldehyde 3-phosphate <=> D-Ribose 5-phosphate + D-Xylulose 5-phosphate. Reaction R01641 (tkt), as in step 3 of reaction sequence 2.
Step 12: D-Ribose 5-phosphate <=> D-Ribulose 5-phosphate. Reaction R01056 (rpiB), as in step 5 of reaction sequence 2.
Step 13: From the product of step 11: D-Xylulose 5-phosphate <=> D-Ribulose 5-phosphate. Reaction R01529 (rpe), as in step 4 of reaction sequence 2.
Step 14: D-Ribulose 5-phosphate => D-Ribulose 1,5-bisphosphate. Reaction R01523.

## Reaction sequence 6 (genes listed for only part of it)
Step 1: beta-D-Glucose 6-phosphate => D-Glucono-1,5-lactone 6-phosphate. beta-D-Glucose 6-phosphate + NADP+ <=> D-Glucono-1,5-lactone 6-phosphate + NADPH + H+ (R02736, EC 1.1.1.363, 1.1.1.49). Catalysed by glucose-6-phosphate 1-dehydrogenase: zwf (WAB17_02490). Alternatively: beta-D-Glucose 6-phosphate + NAD+ <=> D-Glucono-1,5-lactone 6-phosphate + NADH + H+ (R10907, EC 1.1.1.363). Catalysed by glucose-6-phosphate 1-dehydrogenase: zwf.
Step 2: D-Glucono-1,5-lactone 6-phosphate => 6-Phospho-D-gluconate. Reaction R02035.
Step 3: 6-Phospho-D-gluconate => D-Ribulose 5-phosphate. Reaction R01528 or R10221.
Step 4: D-Ribulose 5-phosphate <=> D-Xylulose 5-phosphate. Reaction R01529 (rpe), as in step 4 of reaction sequence 2.
Step 5: From the product of step 3: D-Ribulose 5-phosphate <=> D-Ribose 5-phosphate. Reaction R01056 (rpiB), as in step 5 of reaction sequence 2.
Step 6: D-Ribose 5-phosphate + D-Xylulose 5-phosphate <=> Sedoheptulose 7-phosphate + D-Glyceraldehyde 3-phosphate. Reaction R01641 (tkt), as in step 3 of reaction sequence 2.
Step 7: Sedoheptulose 7-phosphate + D-Glyceraldehyde 3-phosphate <=> D-Erythrose 4-phosphate + D-Fructose 6-phosphate. Reaction R08575 (fsa), as in step 2 of reaction sequence 2.
Step 8: D-Erythrose 4-phosphate + D-Xylulose 5-phosphate <=> D-Fructose 6-phosphate + D-Glyceraldehyde 3-phosphate. Reaction R01067 (tkt), as in step 1 of reaction sequence 2.
Step 9: D-Fructose 6-phosphate <=> alpha-D-Glucose 6-phosphate. alpha-D-Glucose 6-phosphate <=> D-Fructose 6-phosphate (R13199, EC 5.3.1.9). Catalysed by glucose-6-phosphate isomerase: pgi (WAB17_13405).
Step 10: alpha-D-Glucose 6-phosphate <=> beta-D-Glucose 6-phosphate (R02739, EC 5.3.1.9). Catalysed by glucose-6-phosphate isomerase: pgi.

## Reaction sequence 7
Step 1: Glycine + Lipoylprotein <=> [Protein]-S8-aminomethyldihydrolipoyllysine + CO2 (R03425, EC 1.4.4.2). Catalysed by glycine cleavage system P protein (glycine dehydrogenase) subunit 1: gcvPA (WAB17_03040).
Step 2: [Protein]-S8-aminomethyldihydrolipoyllysine + Tetrahydrofolate <=> Dihydrolipoylprotein + 5,10-Methylenetetrahydrofolate + Ammonia (R04125, EC 2.1.2.10). Catalysed by glycine cleavage system T protein (aminomethyltransferase): gcvT (WAB17_03050).
Step 3: Dihydrolipoylprotein => Lipoylprotein. Dihydrolipoylprotein + NAD+ <=> Lipoylprotein + NADH + H+ (R03815, EC 1.8.1.4). Catalysed by dihydrolipoyl dehydrogenase: lpdA (WAB17_10225), lpdA (WAB17_12010).
Step 4: From the substrate of step 2: Glycine + Tetrahydrofolate => Ammonia + 5,10-Methylenetetrahydrofolate. Glycine + Tetrahydrofolate + NAD+ <=> 5,10-Methylenetetrahydrofolate + Ammonia + CO2 + NADH + H+ (R01221, EC 1.4.1.27). Catalysed by glycine cleavage system P protein (glycine dehydrogenase) subunit 1: gcvPA; dihydrolipoyl dehydrogenase: lpdA; glycine cleavage system T protein (aminomethyltransferase): gcvT; glycine cleavage system H protein: gcvH (WAB17_03045).

## Reaction sequence 8 (genes listed for only part of it)
Step 1: beta-D-Glucose 6-phosphate => D-Glucono-1,5-lactone 6-phosphate. Reaction R02736 (zwf), as in step 1 of reaction sequence 6.
Step 2: D-Glucono-1,5-lactone 6-phosphate => 6-Phospho-D-gluconate. Reaction R02035.
Step 3: 6-Phospho-D-gluconate => 2-Dehydro-3-deoxy-6-phospho-D-gluconate. 6-Phospho-D-gluconate <=> 2-Dehydro-3-deoxy-6-phospho-D-gluconate + H2O (R02036, EC 4.2.1.12). Catalysed by phosphogluconate dehydratase: edd (WAB17_02495).
Step 4: 2-Dehydro-3-deoxy-6-phospho-D-gluconate <=> D-Glyceraldehyde 3-phosphate + Pyruvate (R05605, EC 4.1.2.14). Catalysed by 2-dehydro-3-deoxyphosphogluconate aldolase / (4S)-4-hydroxy-2-oxoglutarate aldolase: eda (WAB17_02505).

## Reaction sequence 9 (genes listed for only part of it)
Step 1: 3-Phospho-D-glycerate => 3-Phosphonooxypyruvate. 3-Phospho-D-glycerate + NAD+ <=> 3-Phosphonooxypyruvate + NADH + H+ (R01513, EC 1.1.1.95). Catalysed by D-3-phosphoglycerate dehydrogenase / 2-oxoglutarate reductase: serA (WAB17_01470).
Step 2: 3-Phosphonooxypyruvate => O-Phospho-L-serine. Reaction R04173.
Step 3: O-Phospho-L-serine => L-Serine. O-Phospho-L-serine + H2O <=> L-Serine + Orthophosphate (R00582, EC 3.1.3.3). Catalysed by phosphoserine phosphatase: serB (WAB17_12695).

## Further reactions
  Acetyl-CoA => Malonyl-CoA. ATP + Acetyl-CoA + HCO3- <=> ADP + Orthophosphate + Malonyl-CoA (R00742, EC 6.4.1.2). Catalysed by acetyl-CoA carboxylase, biotin carboxylase subunit: accC (WAB17_00450); acetyl-CoA carboxylase carboxyl transferase subunit beta: accD (WAB17_10585); acetyl-CoA carboxylase biotin carboxyl carrier protein: accB (WAB17_00445).
  (R)-Methylmalonyl-CoA <=> Succinyl-CoA (R00833, EC 5.4.99.2). Catalysed by methylmalonyl-CoA mutase: scpA (WAB17_13335).
  Succinate <=> Fumarate. Quinone + Succinate <=> Hydroquinone + Fumarate (R02164, EC 1.3.5.1). Catalysed by succinate dehydrogenase flavoprotein subunit: sdhA (WAB17_11090); succinate dehydrogenase membrane anchor subunit: sdhD (WAB17_11085).
  Oxaloacetate <=> (S)-Malate. (S)-Malate + NAD+ <=> Oxaloacetate + NADH + H+ (R00342, EC 1.1.1.37). Catalysed by malate dehydrogenase: mdh (WAB17_10255).
  Succinate <=> Succinyl-CoA. ATP + Succinate + CoA <=> ADP + Orthophosphate + Succinyl-CoA (R00405, EC 6.2.1.5). Catalysed by succinyl-CoA synthetase alpha subunit: sucD (WAB17_10245); succinyl-CoA synthetase beta subunit: sucC (WAB17_06625).
  alpha-D-Glucose => alpha-D-Glucose 6-phosphate. ATP + alpha-D-Glucose <=> ADP + alpha-D-Glucose 6-phosphate (R01786, EC 2.7.1.2). Catalysed by glucokinase: glk (WAB17_02500).
  Glycine => L-Serine. 5,10-Methylenetetrahydrofolate + Glycine + H2O <=> Tetrahydrofolate + L-Serine (R00945, EC 2.1.2.1). Catalysed by glycine hydroxymethyltransferase: glyA (WAB17_12565).
  Acetate => Acetyl-CoA. ATP + Acetate + CoA <=> AMP + Diphosphate + Acetyl-CoA (R00235, EC 6.2.1.1). Catalysed by acetyl-CoA synthetase: acs (WAB17_13575).
  10-Formyltetrahydrofolate => 5,10-Methenyltetrahydrofolate. 5,10-Methenyltetrahydrofolate + H2O <=> 10-Formyltetrahydrofolate + H+ (R01655, EC 3.5.4.9). Catalysed by methylenetetrahydrofolate dehydrogenase (NADP+) / methenyltetrahydrofolate cyclohydrolase: folD (WAB17_07560).
  5,10-Methenyltetrahydrofolate => 5,10-Methylenetetrahydrofolate. 5,10-Methylenetetrahydrofolate + NADP+ <=> 5,10-Methenyltetrahydrofolate + NADPH (R01220, EC 1.5.1.5). Catalysed by methylenetetrahydrofolate dehydrogenase (NADP+) / methenyltetrahydrofolate cyclohydrolase: folD.
  5,10-Methylenetetrahydrofolate => 5-Methyltetrahydrofolate. 5-Methyltetrahydrofolate + NAD+ <=> 5,10-Methylenetetrahydrofolate + NADH + H+ (R07168, EC 1.5.1.54). Catalysed by methylenetetrahydrofolate reductase (NADH): metF (WAB17_03075).
  L-Serine => O-Acetyl-L-serine. L-Serine + Acetyl-CoA <=> O-Acetyl-L-serine + CoA (R00586, EC 2.3.1.30). Catalysed by serine O-acetyltransferase: epsC (WAB17_09425).
  (Z)-But-2-ene-1,2,3-tricarboxylate <=> (2S,3R)-3-Hydroxybutane-1,2,3-tricarboxylate. (2S,3R)-3-Hydroxybutane-1,2,3-tricarboxylate <=> (Z)-But-2-ene-1,2,3-tricarboxylate + H2O (R04425, EC 4.2.1.99). Catalysed by aconitate hydratase A / 2-methylisocitrate dehydratase: acnA.
  Pyruvate => Acetyl-CoA. Pyruvate + CoA + NAD+ <=> Acetyl-CoA + CO2 + NADH + H+ (R00209, EC 1.2.1.104). Catalysed by pyruvate dehydrogenase E1 component subunit alpha: pdhA (WAB17_11785); dihydrolipoyl dehydrogenase: lpdA.
  2-Oxoglutarate => Succinyl-CoA. 2-Oxoglutarate + CoA + NAD+ <=> Succinyl-CoA + CO2 + NADH + H+ (R08549, EC 1.2.1.105). Catalysed by 2-oxoglutarate dehydrogenase E1 component: WAB17_10240; dihydrolipoyl dehydrogenase: lpdA; 2-oxoglutarate dehydrogenase E2 component (dihydrolipoamide succinyltransferase): odhB (WAB17_10235).
  alpha-D-Glucose 6-phosphate <=> beta-D-Fructose 6-phosphate (R02740, EC 5.3.1.9). Catalysed by glucose-6-phosphate isomerase: pgi.
  Formaldehyde => Formate. S-Formylglutathione + H2O <=> Formate + Glutathione (R00527, EC 3.1.2.12). Catalysed by S-formylglutathione hydrolase: fghA (WAB17_07875).
  Formaldehyde => Formate. S-(Hydroxymethyl)glutathione + NAD+ <=> S-Formylglutathione + NADH + H+ (R06983, EC 1.1.1.284). Catalysed by S-(hydroxymethyl)glutathione dehydrogenase / alcohol dehydrogenase: WAB17_07890.

The pathway described above: Carbon metabolism - Parerythrobacter aurantius
KEGG pathway paui01200
Class: Pathway map

## Modules complete in this genome
  Cysteine biosynthesis, serine => cysteine (M00021)
  Citrate cycle, first carbon oxidation, oxaloacetate => 2-oxoglutarate (M00010)
  Citrate cycle, second carbon oxidation, 2-oxoglutarate => oxaloacetate (M00011)
  Glyoxylate cycle (M00012)
  Glycolysis, core module involving three-carbon compounds (M00002)
  Pentose phosphate pathway, non-oxidative phase, fructose-6P => ribose-5P (M00007)
  CAM (Crassulacean acid metabolism), light (M00169)
